De Novo Triacylglycerol Biosynthesis TG(18:3(6Z,9Z,12Z)/18:2(9Z,12Z)/20:3(8Z,11Z,14Z)) (SMP0159584, PW161253)

Organism: Bos taurus
Category: Metabolite Pathway / Metabolic
Propagated by homology from SMP0033316

Summary
A triglyceride (TG, triacylglycerol, TAG, or triacylglyceride) is an ester derived from glycerol and three fatty acids. Triglycerides are the main constituents of body fat in humans and other animals, as well as vegetable fat. They are also present in the blood to enable the bidirectional transference of adipose fat and blood glucose from the liver, and are a major component of human skin oils. (Wikipedia) De novo biosynthesis of triglycerides is also known as the phosphatidic acid pathway, and it is mainly associated with the liver and adipose tissue. All membrane-localized enzymes are coloured dark green in the image. First, dihydroxyacetone phosphate (or glycerone phosphate) from glycolysis is used by the cytosolic enzyme glycerol-3-phosphate dehydrogenase [NAD(+)] to synthesize sn-glycerol 3-phosphate. Second, the mitochondrial outer membrane enzyme glycerol-3-phosphate acyltransferase esterifies an acyl-group to the sn-1 position of sn-glycerol 3-phosphate to form 1-acyl-sn-glycerol 3-phosphate (lysophosphatidic acid or LPA). The next three steps are localized to the endoplasmic reticulum membrane. The enzyme 1-acyl-sn-glycerol-3-phosphate acyltransferase converts LPA into phosphatidic acid (1,2-diacyl-sn-glycerol 3-phosphate) by esterifying an acyl-group to the sn-2 position of the glycerol backbone. Next, magnesium-dependent phosphatidate phosphatase catalyzes the conversion of phosphatidic acid into diacylglycerol. Last, the enzyme diacylglycerol O-acyltransferase synthesizes triacylglycerol from diacylglycerol and a fatty acyl-CoA.

Reactions among these elements
1. Dihydroxyacetone phosphate + NADH => Glycerol 3-phosphate + NAD; catalysed by Glycerol-3-phosphate dehydrogenase [NAD(+)], cytoplasmic (GPD1)
2. γ-Linolenoyl-CoA + Glycerol 3-phosphate => Coenzyme A + LysoPA(18:3(6Z,9Z,12Z)/0:0); catalysed by Glycerol-3-phosphate acyltransferase (GNPAT)
3. LysoPA(18:3(6Z,9Z,12Z)/0:0) + Linoleoyl-CoA => Coenzyme A + PA(18:3(6Z,9Z,12Z)/18:2(9Z,12Z)); catalysed by 1-Acyl-sn-glycerol-3-phosphate acyltransferase
4. PA(18:3(6Z,9Z,12Z)/18:2(9Z,12Z)) + Water => DG(18:3(6Z,9Z,12Z)/18:2(9Z,12Z)/0:0) + Phosphate; catalysed by Phosphatidate phosphatase
5. DG(18:3(6Z,9Z,12Z)/18:2(9Z,12Z)/0:0) + Dihomo-γ-Linolenoyl-CoA => TG(18:3(6Z,9Z,12Z)/18:2(9Z,12Z)/20:3(8Z,11Z,14Z)) + Coenzyme A; catalysed by Diacylglycerol O-acyltransferase

Proteins
Glycerol-3-phosphate dehydrogenase [NAD(+)], cytoplasmic (GPD1, Q5EA88)

Metabolites
Coenzyme A; DG(18:3(6Z,9Z,12Z)/18:2(9Z,12Z)/0:0); Dihomo-γ-Linolenoyl-CoA; Dihydroxyacetone phosphate; Glycerol 3-phosphate; Hydrogen Ion; Linoleoyl-CoA; LysoPA(18:3(6Z,9Z,12Z)/0:0); NAD; NADH; PA(18:3(6Z,9Z,12Z)/18:2(9Z,12Z)); Phosphate; TG(18:3(6Z,9Z,12Z)/18:2(9Z,12Z)/20:3(8Z,11Z,14Z)); Water; γ-Linolenoyl-CoA

References
PMID 16305752, PMID 16276094, PMID 11860120, PMID 19393038, PMID 11827942, PMID 12077321